GCA_000012845.1 (dienerlab/2026_strain_course): sucrose degradation III (sucrose invertase)
Organism: an organism or community that the file does not name
47 reactions and 5 genes.

- H2O + Sucrose => D-Glucose + D-Fructose in the cytosol. sucrose glucohydrolase (EC 3.2.1.26, 3.2.1.48), encoded by CP000140_1_3404 or CP000140_1_3580 or CP000140_1_942.
- D-Glucose + ATP => H+ + ADP + D-glucose-6-phosphate in the cytosol. ATP:D-glucose 6-phosphotransferase (EC 2.7.1.1, 2.7.1.2), encoded by CP000140_1_3626.
- D-glucose-6-phosphate <=> D-fructose-6-phosphate in the cytosol. D-glucose-6-phosphate aldose-ketose-isomerase (EC 5.3.1.9), encoded by CP000140_1_146.
- beta-D-Glucose 6-phosphate <=> D-fructose-6-phosphate in the cytosol. beta-D-Glucose 6-phosphate ketol-isomerase (EC 5.3.1.9), encoded by CP000140_1_146.
- D-glucose-6-phosphate <=> beta-D-Glucose 6-phosphate in the cytosol. alpha-D-Glucose 6-phosphate ketol-isomerase (EC 5.3.1.9), encoded by CP000140_1_146.
- D-Glucose + ITP => H+ + D-glucose-6-phosphate + IDP in the cytosol. ITP:D-glucose 6-phosphotransferase (EC 2.7.1.1, 2.7.1.2), encoded by CP000140_1_3626.
- D-Glucose + dATP => H+ + D-glucose-6-phosphate + dADP in the cytosol. dATP:D-glucose 6-phosphotransferase (EC 2.7.1.1, 2.7.1.2), encoded by CP000140_1_3626.
- ATP + D-Fructose => H+ + ADP + D-fructose-6-phosphate in the cytosol. ATP:D-fructose 6-phosphotransferase (EC 2.7.1.1, 2.7.1.2), encoded by CP000140_1_3626.
- D-Fructose + ITP => H+ + IDP + D-fructose-6-phosphate in the cytosol. ITP:D-fructose 6-phosphotransferase (EC 2.7.1.1, 2.7.1.2), encoded by CP000140_1_3626.
- D-Fructose + dATP => H+ + D-fructose-6-phosphate + dADP in the cytosol. dATP:D-fructose 6-phosphotransferase (EC 2.7.1.1, 2.7.1.2), encoded by CP000140_1_3626.
- ATP + D-Fructose => H+ + ADP + 6-O-phosphonato-beta-D-fructofuranose in the cytosol. ATP:D-fructose 6-phosphotransferase (EC 2.7.1.1, 2.7.1.2), encoded by CP000140_1_3626.
- 6-O-phosphonato-alpha-D-glucopyranose <=> 6-O-phosphonato-beta-D-fructofuranose in the cytosol. alpha-D-Glucose 6-phosphate ketol-isomerase (EC 5.3.1.9), encoded by CP000140_1_146.
- D-Fructose + ITP => H+ + IDP + 6-O-phosphonato-beta-D-fructofuranose in the cytosol. ITP:D-fructose 6-phosphotransferase (EC 2.7.1.1, 2.7.1.2), encoded by CP000140_1_3626.
- D-Fructose + dATP => H+ + dADP + 6-O-phosphonato-beta-D-fructofuranose in the cytosol. dATP:D-fructose 6-phosphotransferase (EC 2.7.1.1, 2.7.1.2), encoded by CP000140_1_3626.
- ATP + D-Mannose => H+ + ADP + D-mannose-6-phosphate in the cytosol. ATP:D-mannose 6-phosphotransferase (EC 2.7.1.1, 2.7.1.2), encoded by CP000140_1_3626.
- ITP + D-Mannose => H+ + IDP + D-mannose-6-phosphate in the cytosol. ITP:D-mannose 6-phosphotransferase (EC 2.7.1.1, 2.7.1.2), encoded by CP000140_1_3626.
- dATP + D-Mannose => H+ + D-mannose-6-phosphate + dADP in the cytosol. dATP:D-mannose 6-phosphotransferase (EC 2.7.1.1, 2.7.1.2), encoded by CP000140_1_3626.
- beta-D-Glucose + ATP => H+ + ADP + beta-D-Glucose 6-phosphate in the cytosol. ATP:beta-D-glucose 6-phosphotransferase (EC 2.7.1.1, 2.7.1.2), encoded by CP000140_1_3626.
- ATP + GLUM => H+ + ADP + D-Glucosamine phosphate in the cytosol. ATP:D-glucosamine 6-phosphotransferase (EC 2.7.1.1, 2.7.1.2), encoded by CP000140_1_3626.
- ITP + GLUM => H+ + IDP + D-Glucosamine phosphate in the cytosol. ITP:D-glucosamine 6-phosphotransferase (EC 2.7.1.1, 2.7.1.2), encoded by CP000140_1_3626.
- dATP + GLUM => H+ + D-Glucosamine phosphate + dADP in the cytosol. dATP:D-glucosamine 6-phosphotransferase (EC 2.7.1.1, 2.7.1.2), encoded by CP000140_1_3626.
- H2O + Melitose => D-Fructose + Melibiose in the cytosol. Raffinose fructohydrolase (EC 3.2.1.26, 3.2.1.48), encoded by CP000140_1_3404.
- ATP + D-Hexose => ADP + D-Hexose 6-phosphate in the cytosol. ATP:D-hexose 6-phosphotransferase (EC 2.7.1.1, 2.7.1.2), encoded by CP000140_1_3626.
- ITP + D-Hexose => IDP + D-Hexose 6-phosphate in the cytosol. ITP:D-hexose 6-phosphotransferase (EC 2.7.1.1, 2.7.1.2), encoded by CP000140_1_3626.
- dATP + D-Hexose => dADP + D-Hexose 6-phosphate in the cytosol. dATP:D-hexose 6-phosphotransferase (EC 2.7.1.1, 2.7.1.2), encoded by CP000140_1_3626.
- ATP + Sorbitol => H+ + ADP + Sorbitol 6-phosphate in the cytosol. ATP:D-hexose 6-phosphotransferase (EC 2.7.1.1, 2.7.1.2), encoded by CP000140_1_3626.
- ITP + Sorbitol => H+ + IDP + Sorbitol 6-phosphate in the cytosol. ITP:D-hexose 6-phosphotransferase (EC 2.7.1.1, 2.7.1.2), encoded by CP000140_1_3626.
- dATP + Sorbitol => H+ + dADP + Sorbitol 6-phosphate in the cytosol. dATP:D-hexose 6-phosphotransferase (EC 2.7.1.1, 2.7.1.2), encoded by CP000140_1_3626.
- H2O + Stachyose => D-Fructose + Manninotriose in the cytosol. Stachyose fructohydrolase (EC 3.2.1.26, 3.2.1.48), encoded by CP000140_1_3404.
- H2O + 6-Phosphosucrose => D-glucose-6-phosphate + D-Fructose in the cytosol. Sucrose 6-phosphate fructohydrolase (EC 3.2.1.26, 3.2.1.48), encoded by CP000140_1_3404.
- beta-D-Glucose + ITP => H+ + IDP + beta-D-Glucose 6-phosphate in the cytosol. ITP:D-glucose 6-phosphotransferase (EC 2.7.1.1, 2.7.1.2), encoded by CP000140_1_3626.
- H2O + Sucrose => ALPHA-D-GLUCOSE + FRUCTOSE in the cytosol. sucrose alpha-glucohydrolase (EC 3.2.1.26, 3.2.1.48), encoded by CP000140_1_3404.
- ITP + ALPHA-D-GLUCOSE => H+ + IDP + 6-O-phosphonato-alpha-D-glucopyranose in the cytosol. ITP:D-glucose 6-phosphotransferase (EC 2.7.1.1, 2.7.1.2), encoded by CP000140_1_3626.
- dATP + ALPHA-D-GLUCOSE => H+ + dADP + 6-O-phosphonato-alpha-D-glucopyranose in the cytosol. dATP:D-glucose 6-phosphotransferase (EC 2.7.1.1, 2.7.1.2), encoded by CP000140_1_3626.
- ATP + ALPHA-D-GLUCOSE => H+ + ADP + 6-O-phosphonato-alpha-D-glucopyranose in the cytosol. ATP:alpha-D-glucose 6-phosphotransferase (EC 2.7.1.1, 2.7.1.2), encoded by CP000140_1_3626.
- ATP + FRUCTOSE => H+ + ADP + 6-O-phosphonato-beta-D-fructofuranose in the cytosol. ATP:D-fructose 6-phosphotransferase (EC 2.7.1.1, 2.7.1.2), encoded by CP000140_1_3626.
- beta-D-Glucose + dATP => H+ + dADP + beta-D-Glucose 6-phosphate in the cytosol. dATP:D-glucose 6-phosphotransferase (EC 2.7.1.1, 2.7.1.2), encoded by CP000140_1_3626.
- ATP + ALPHA-D-MANNOSE => H+ + ADP + D-mannose-6-phosphate in the cytosol. ATP:D-mannose 6-phosphotransferase (EC 2.7.1.1, 2.7.1.2), encoded by CP000140_1_3626.
- ATP + beta-D-Mannose => H+ + ADP + D-mannose-6-phosphate in the cytosol. ATP:D-mannose 6-phosphotransferase (EC 2.7.1.1, 2.7.1.2), encoded by CP000140_1_3626.
- ITP + ALPHA-D-MANNOSE => H+ + IDP + D-mannose-6-phosphate in the cytosol. ITP:D-mannose 6-phosphotransferase (EC 2.7.1.1, 2.7.1.2), encoded by CP000140_1_3626.
- ITP + beta-D-Mannose => H+ + IDP + D-mannose-6-phosphate in the cytosol. ITP:D-mannose 6-phosphotransferase (EC 2.7.1.1, 2.7.1.2), encoded by CP000140_1_3626.
- dATP + ALPHA-D-MANNOSE => H+ + D-mannose-6-phosphate + dADP in the cytosol. dATP:D-mannose 6-phosphotransferase (EC 2.7.1.1, 2.7.1.2), encoded by CP000140_1_3626.
- dATP + beta-D-Mannose => H+ + D-mannose-6-phosphate + dADP in the cytosol. dATP:D-mannose 6-phosphotransferase (EC 2.7.1.1, 2.7.1.2), encoded by CP000140_1_3626.
- ATP + beta-D-Glucosamine => H+ + ADP + D-Glucosamine phosphate in the cytosol. ATP:D-glucosamine 6-phosphotransferase (EC 2.7.1.1, 2.7.1.2), encoded by CP000140_1_3626.
- ITP + beta-D-Glucosamine => H+ + IDP + D-Glucosamine phosphate in the cytosol. ITP:D-glucosamine 6-phosphotransferase (EC 2.7.1.1, 2.7.1.2), encoded by CP000140_1_3626.
- dATP + beta-D-Glucosamine => H+ + D-Glucosamine phosphate + dADP in the cytosol. dATP:D-glucosamine 6-phosphotransferase (EC 2.7.1.1, 2.7.1.2), encoded by CP000140_1_3626.
- H2O + 6-Phosphosucrose => 6-O-phosphonato-alpha-D-glucopyranose + FRUCTOSE in the cytosol. R06102 (EC 3.2.1.26, 3.2.1.48), encoded by CP000140_1_3404.

Genes: CP000140_1_3626, CP000140_1_146, CP000140_1_3404, CP000140_1_3580, CP000140_1_942